acetyl-CoA fermentation to butanoate II in an organism that the file does not name
Subsystem of halo_metacycmodel_80 (Halo-GEM), a genome-scale metabolic model of an organism that the file does not name. It holds 3 reactions and 7 genes.

- 2 acetyl-CoA <=> acetoacetyl-CoA + coenzyme A in the system. acetyl-CoA C-acetyltransferase;acetoacetyl-CoA thiolase;acetyl-CoA acetyltransferase;acetoacetyl-CoA beta-ketothiolase (EC 2.3.1.9), encoded by g2299 or g3280 or g3298.
- acetoacetyl-CoA + NADPH + H+ => (3R)-3-hydroxybutanoyl-CoA + NADP+ in the system. acetoacetyl-CoA reductase;3-hydroxybutyryl-CoA dehydrogenase (EC 1.1.1.36), encoded by g2384 or g3921. PMID 10099235.
- (3R)-3-hydroxybutanoyl-CoA => crotonyl-CoA + H2O in the system. crotonyl-CoA hydratase (EC 4.2.1.55), encoded by g1639 or g1640.